Pathway: Chloroalkane and chloroalkene degradation - Aeromonas hydrophila ML09-119
KEGG pathway ahy00625
Organism: Aeromonas hydrophila ML09-119 (Prokaryotes > Bacteria > other Gammaproteobacteria > Aeromonas)
The steps and any description are KEGG's general ones. This genome's genes are matched to them by orthology.
Class: Metabolism > Xenobiotics biodegradation and metabolism

Reactions
* trans-3-Chloro-2-propene-1-ol => trans-3-Chloroallyl aldehyde. trans-3-Chloro-2-propene-1-ol + NAD+ <=> trans-3-Chloroallyl aldehyde + NADH + H+ (R05233, EC 1.1.1.1). Catalysed by S-(hydroxymethyl)glutathione dehydrogenase / alcohol dehydrogenase: AHML_01070; acetaldehyde dehydrogenase / alcohol dehydrogenase: AHML_13890; alcohol dehydrogenase: AHML_08140.
* cis-3-Chloro-2-propene-1-ol => cis-3-Chloroallyl aldehyde. cis-3-Chloro-2-propene-1-ol + NAD+ <=> cis-3-Chloroallyl aldehyde + NADH + H+ (R05234, EC 1.1.1.1). Catalysed by S-(hydroxymethyl)glutathione dehydrogenase / alcohol dehydrogenase: AHML_01070; acetaldehyde dehydrogenase / alcohol dehydrogenase: AHML_13890; alcohol dehydrogenase: AHML_08140.
